One subsystem of 1403335.5 (emmamglass/PATHGENN), a genome-scale metabolic model of Porphyromonas gingivalis 381: 10 reactions and 13 genes.
The model file names no subsystems; reactions are grouped by the subsystem or pathway that their identifiers have in BiGG, VMH, KEGG or MetaCyc, so a group may be only a fragment of its pathway.
Gene identifiers with a prefix, such as salx:SALLE_v1c03860, appear to be sequence matches in KEGG and can belong to other species.

1. Phosphoglucomutase, EC 5.4.2.2, 5.4.2.7
   Ribose 1-phosphate ⇌ alpha-D-Ribose 5-phosphate  (cytosol)
   Genes: salx:SALLE_v1c03860 or pgn:PGN_1955

2. Transketolase, EC 2.2.1.1
   D-Xylulose5-phosphate + alpha-D-Ribose 5-phosphate ⇌ Glyceraldehyde3-phosphate + Sedoheptulose7-phosphate  (cytosol)
   Genes: pgn:PGN_1689

3. D-Fructose 6-phosphate:D-glyceraldehyde-3-phosphate glycolaldehyde transferase, EC 2.2.1.1
   D-Xylulose5-phosphate + D-Erythrose4-phosphate ⇌ 6-O-phosphonato-beta-D-fructofuranose + Glyceraldehyde3-phosphate  (cytosol)
   Genes: pgn:PGN_1689

4. 2-Deoxy-D-Ribose-5-Phosphate Acetaldehyde-Lyase (D-Glyceraldehyde-3-Phosphate-Forming), EC 4.1.2.4
   deoxyribose-5-phosphate ⇌ Acetaldehyde + Glyceraldehyde3-phosphate  (cytosol)
   Genes: pgn:PGN_1941

5. Transaldolase, EC 2.2.1.2
   Glyceraldehyde3-phosphate + Sedoheptulose7-phosphate ⇌ D-fructose-6-phosphate + D-Erythrose4-phosphate  (cytosol)
   Genes: pgi:PG_0230

6. 5-phosphoribose pyrophosphorylase, EC 2.7.6.1
   ATP + ribose-5-phosphate ⇌ AMP + H+ + PRPP  (cytosol)
   Genes: pgn:PGN_0149

7. 5-phosphoribose isomerase, EC 5.3.1.6
   ribose-5-phosphate ⇌ D-Ribulose5-phosphate  (cytosol)
   Genes: pgi:PG_1747 or pcay:FRD00_24375

8. Erythrose-4-Phosphate Epimerase, EC 5.1.3.1
   D-Ribulose5-phosphate ⇌ D-Xylulose5-phosphate  (cytosol)
   Genes: pgi:PG_1595

9. ATP:(R)-glycerate 2-phosphotransferase, EC 2.7.1.-, 2.7.1.165, 2.7.1.31
   Glycerate + ATP ⇌ ADP + H+ + 2-Phospho-D-glycerate  (cytosol)
   Genes: bun:Bun01g_23760 or caer:CSV91_07250 or pgn:PGN_1792

10. D-Glucono-1,5-lactone lactonohydrolase, EC 3.1.1.17
   Gluconolactone + H2O ⇌ GLCN + H+  (cytosol)
   Genes: psl:Psta_4204

Genes: salx:SALLE_v1c03860, pgn:PGN_1955, pgn:PGN_1689, pgn:PGN_0149, pgn:PGN_1941, pgi:PG_1747, pcay:FRD00_24375, bun:Bun01g_23760, caer:CSV91_07250, pgn:PGN_1792, pgi:PG_1595, pgi:PG_0230, psl:Psta_4204

Subsystem: Pentose phosphate pathway